# Cardiolipin Biosynthesis CL(20:5(5Z,8Z,11Z,14Z,17Z)/20:5(5Z,8Z,11Z,14Z,17Z)/22:6(4Z,7Z,10Z,13Z,16Z,19Z)/18:0) (SMP0338145)

Organism: Mus musculus
Category: Metabolite Pathway / Metabolic

## Summary
Cardiolipin (CL) is an important component of the inner mitochondrial membrane where it constitutes about 20% of the total lipid composition. It is essential for the optimal function of numerous enzymes that are involved in mitochondrial energy metabolism (Wikipedia). Cardiolipin biosynthesis occurs mainly in the mitochondria, but there also exists an alternative synthesis route for CDP-diacylglycerol that takes place in the endoplasmic reticulum. This second route may supplement this pathway. All membrane-localized enzymes are coloured dark green in the image. First, dihydroxyacetone phosphate (or glycerone phosphate) from glycolysis is used by the cytosolic enzyme glycerol-3-phosphate dehydrogenase [NAD(+)] to synthesize sn-glycerol 3-phosphate. Second, the mitochondrial outer membrane enzyme glycerol-3-phosphate acyltransferase esterifies an acyl-group to the sn-1 position of sn-glycerol 3-phosphate to form 1-acyl-sn-glycerol 3-phosphate (lysophosphatidic acid or LPA). Third, the enzyme 1-acyl-sn-glycerol-3-phosphate acyltransferase converts LPA into phosphatidic acid (PA or 1,2-diacyl-sn-glycerol 3-phosphate) by esterifying an acyl-group to the sn-2 position of the glycerol backbone. PA is then transferred to the inner mitochondrial membrane to continue cardiolipin synthesis. Fourth, magnesium-dependent phosphatidate cytidylyltransferase catalyzes the conversion of PA into CDP-diacylglycerol. Fifth, CDP-diacylglycerol--glycerol-3-phosphate 3-phosphatidyltransferase synthesizes phosphatidylglycerophosphate (PGP). Sixth, phosphatidylglycerophosphatase and protein-tyrosine phosphatase dephosphorylates PGP to form phosphatidylglycerol (PG). Last, cardiolipin synthase catalyzes the synthesis of cardiolipin by transferring a phosphatidyl group from a second CDP-diacylglycerol to PG. It requires a divalent metal cation cofactor.

## References
PMID 3027100, PMID 3755721, PMID 3015943, PMID 1721057, PMID 16682971, PMID 16141072